putrescine degradation V in an organism or community that the file does not name
Subsystem of MAGs_co_9042 (ParkinsonLab/ChickenGIT_modeling), a genome-scale metabolic model of an organism or community that the file does not name. It holds 3 reactions and 3 genes.

- 2 H+ + NADH + beta-Alanine ⇌ H2O + NAD + 3-Aminopropanal in the cytosol. 3-aminopropanal:NAD+ oxidoreductase (EC 1.2.1.3, 1.1.1.70), encoded by MAGs_co_9042_fna3_24982_23687 or MAGs_co_9042_fna4_60692_59277. KEGG R00904; MetaNetX MNXR95748.
- H2O + NAD + 4-Aminobutanal → 2 H+ + NADH + GABA in the cytosol. 4-aminobutanal:NAD+ 1-oxidoreductase (EC 1.2.1.3, 1.1.1.70), encoded by MAGs_co_9042_fna3_24982_23687 or MAGs_co_9042_fna4_60692_59277. KEGG R02549; MetaNetX MNXR95191.
- 2 H2O + NAD + 1-Pyrroline → 2 H+ + NADH + GABA in the cytosol. 1-pyrroline dehydrogenase (EC 1.2.1.19, 1.5.1.35), encoded by MAGs_co_9042_fna4_60692_59268. MetaNetX MNXR114986.

Genes: MAGs_co_9042_fna3_24982_23687, MAGs_co_9042_fna4_60692_59277, MAGs_co_9042_fna4_60692_59268